One subsystem of Cecum.out.p_ctg.gfa.seq.fa.len.circular.fa.152 (ParkinsonLab/ChickenGIT_modeling), a genome-scale metabolic model of an organism or community that the file does not name: 6 reactions and 1 gene.

- H2O + NAD + p-Hydroxybenzaldehyde ⇌ 2 H+ + NADH + 4-Hydroxybenzoate in the cytosol. 4-hydroxybenzaldehyde:NAD+ oxidoreductase (EC 1.2.1.28), encoded by Cecum_out_p_ctg_gfa_seq_fa_len_circular__356682_357965.
- H2O + NAD + Benzaldehyde ⇌ 2 H+ + NADH + Benzoate in the cytosol. Benzaldehyde:NAD+ oxidoreductase (EC 1.2.1.28), encoded by Cecum_out_p_ctg_gfa_seq_fa_len_circular__356682_357965.
- H2O + NADP + p-Tolualdehyde ⇌ 2 H+ + NADPH + Toluate in the cytosol. p-Methylbenzaldehyde:NADP+ oxidoreductase (EC 1.2.1.7), encoded by Cecum_out_p_ctg_gfa_seq_fa_len_circular__356682_357965.
- H2O + NADP + o-Tolualdehyde ⇌ 2 H+ + NADPH + o-Toluate in the cytosol. rxn03934 (EC 1.2.1.7), encoded by Cecum_out_p_ctg_gfa_seq_fa_len_circular__356682_357965.
- H2O + NADP + m-Tolualdehyde ⇌ 2 H+ + NADPH + m-toluate in the cytosol. rxn03935 (EC 1.2.1.7), encoded by Cecum_out_p_ctg_gfa_seq_fa_len_circular__356682_357965.
- H2O + NAD + 3-Hydroxybenzaldehyde ⇌ 2 H+ + NADH + 3-Hydroxybenzoate in the cytosol. 3-hydroxybenzaldehyde:NAD+ oxidoreductase (EC 1.2.1.28), encoded by Cecum_out_p_ctg_gfa_seq_fa_len_circular__356682_357965.

Subsystem: D-phenylglycine degradation